One subsystem of AGORA2 Salmonella enterica subsp enterica serovar Montevideo str ATCC BAA710, a genome-scale metabolic model of Salmonella enterica subsp enterica serovar Montevideo str ATCC BAA710, version 2.01: 6 reactions and 8 genes.

1. Adenosine phosphosulfate reductase (Menaquinol), EC 1.8.4.8
   Menaquinol 8 + Phosphoadenosine phosphosulfate → 2 H+ + Menaquinone 8 + adenosine 3,5-bismonophosphate(4-) + Sulfite  (cytosol)
   Genes: 749953.3.1351_12.peg

2. sulfite reductase (NADPH2), EC 1.8.1.2
   5 H+ + 3 NADPH + Sulfite → 3 H2O + Hydrogen sulfide + 3 NADP+  (cytosol)
   Genes: 749953.3.1352_14.peg or 749953.3.1353_15.peg

3. Thiosulfate Sulfurtransferase, EC 2.8.1.1
   hydrogen cyanide + thiosulfate(2-) ⇌ H+ + Sulfite + thiocyanate  (cytosol)
   Genes: SEEM710_RS32435

4. Sulfate adenyltransferase, EC 2.7.7.4
   ATP + GTP + H2O + sulfate → 5-adenylyl sulfate(2-) + GDP + phosphate + Diphosphate  (cytosol)
   Genes: SEEM710_RS29570 and SEEM710_RS29575

5. AMP,sulfite:thioredoxin-disulfide oxidoreductase(adenosine-5-phosphosulfate-forming), EC 1.8.4.10
   H2O + Phosphoadenosine phosphosulfate + Reduced thioredoxin → AMP + 2 H+ + phosphate + Sulfite + Oxidized thioredoxin  (cytosol)
   Genes: SEEM710_RS29590 and unknown gene

6. Thioredoxin reductase (EC 1.8.1.9)
   H+ + NADPH + Oxidized thioredoxin ⇌ NADP+ + Reduced thioredoxin  (cytosol)
   Genes: SEEM710_RS41005

Genes: 749953.3.1351_12.peg, SEEM710_RS29590, SEEM710_RS29570, SEEM710_RS29575, 749953.3.1352_14.peg, 749953.3.1353_15.peg, SEEM710_RS32435, SEEM710_RS41005

Subsystem: Sulfur metabolism